Transport, extracellular in Streptococcus oralis Uo5
Subsystem of AGORA2 Streptococcus oralis Uo5, a genome-scale metabolic model of Streptococcus oralis Uo5, version 2.01. It holds 142 reactions and 97 genes.

- 2-Demethylmenaquinone 8 [extracellular space] + ATP [cytosol] + Water [cytosol] => 2-Demethylmenaquinone 8 [cytosol] + ADP [cytosol] + proton [cytosol] + hydrogenphosphate [cytosol]. 2-Demethylmenaquinone 8 uptake via ABC transporter, no gene assigned.
- L-dopa [extracellular space] + proton [extracellular space] => L-dopa [cytosol] + proton [cytosol]. L-Dopa transport in via proton symport, no gene assigned.
- 3-methyl-2-oxopentanoate [extracellular space] + proton [extracellular space] <=> 3-methyl-2-oxopentanoate [cytosol] + proton [cytosol]. 3-Methyl-2-oxopentanoate transport via proton symport reversible, no gene assigned.
- 5-hydroxy-L-tryptophan [extracellular space] + proton [extracellular space] => 5-hydroxy-L-tryptophan [cytosol] + proton [cytosol]. L-Dopa transport in via proton symport, no gene assigned.
- Acetaldehyde [extracellular space] <=> Acetaldehyde [cytosol]. Acetaldehyde Reversible Transport, no gene assigned.
- N-acetyl-D-glucosamine [extracellular space] + proton [extracellular space] => N-acetyl-D-glucosamine [cytosol] + proton [cytosol]. N-acetylglucosamine transport via proton symport irreversible, no gene assigned.
- N-acetyl-D-glucosamine [extracellular space] + Phosphoenolpyruvate [cytosol] => N-acetyl-D-glucosamine 6-phosphate(2-) [cytosol] + Pyruvate [cytosol]. N-Acetyl-D-glucosamine transport via PEP:Pyr PTS (EC 2.7.1.69), encoded by g.3717.peg.1540 and g.3717.peg.1442 and unknown genes.
- Acetate [extracellular space] <=> Acetate [cytosol]. acetate transporter, no gene assigned.
- Adenosylcobalamin [extracellular space] + ATP [cytosol] + Water [cytosol] => Adenosylcobalamin [cytosol] + ADP [cytosol] + proton [cytosol] + hydrogenphosphate [cytosol]. Adenosylcobalamin transport via ABC system, encoded by 927666.3.520_56.peg or 927666.3.521_54.peg or 927666.3.522_55.peg.
- L-alanyl-L-aspartate [extracellular space] + ATP [cytosol] + Water [cytosol] => ADP [cytosol] + L-alanyl-L-aspartate [cytosol] + proton [cytosol] + hydrogenphosphate [cytosol]. L-alanyl-L-aspartate transport via ABC system, encoded by g.3717.peg.358 or g.3717.peg.154 or g.3717.peg.28 or (g.3717.peg.897 or g.3717.peg.429 or g.3717.peg.1715 or g.3717.peg.319).
- L-alanyl-L-glutamine [extracellular space] + ATP [cytosol] + Water [cytosol] => ADP [cytosol] + L-alanyl-L-glutamine [cytosol] + proton [cytosol] + hydrogenphosphate [cytosol]. L-alanyl-L-glutamine transport via ABC system, encoded by g.3717.peg.358 or g.3717.peg.154 or g.3717.peg.28 or (g.3717.peg.897 or g.3717.peg.429 or g.3717.peg.1715 or g.3717.peg.319).
- L-alanyl-L-glutamate [extracellular space] + ATP [cytosol] + Water [cytosol] => ADP [cytosol] + L-alanyl-L-glutamate [cytosol] + proton [cytosol] + hydrogenphosphate [cytosol]. L-alanyl-L-glutamate transport via ABC system, encoded by g.3717.peg.358 or g.3717.peg.154 or g.3717.peg.28 or (g.3717.peg.897 or g.3717.peg.319 or g.3717.peg.429 or g.3717.peg.1715).
- L-alanylglycine [extracellular space] + ATP [cytosol] + Water [cytosol] => ADP [cytosol] + L-alanylglycine [cytosol] + proton [cytosol] + hydrogenphosphate [cytosol]. L-alanylglycine transport via ABC system, encoded by g.3717.peg.358 or g.3717.peg.154 or g.3717.peg.28 or (g.3717.peg.897 or g.3717.peg.1715 or g.3717.peg.429 or g.3717.peg.319).
- L-alanyl-L-histidine [extracellular space] + ATP [cytosol] + Water [cytosol] => ADP [cytosol] + L-alanyl-L-histidine [cytosol] + proton [cytosol] + hydrogenphosphate [cytosol]. L-alanyl-L-histidine transport via ABC system, encoded by g.3717.peg.358 or g.3717.peg.154 or g.3717.peg.28 or (g.3717.peg.319 or g.3717.peg.429 or g.3717.peg.1715 or g.3717.peg.897).
- L-alanyl-L-leucine [extracellular space] + ATP [cytosol] + Water [cytosol] => ADP [cytosol] + L-alanyl-L-leucine [cytosol] + proton [cytosol] + hydrogenphosphate [cytosol]. L-alanyl-L-leucine transport via ABC system, encoded by g.3717.peg.358 or g.3717.peg.154 or g.3717.peg.28 or (g.3717.peg.897 or g.3717.peg.1715 or g.3717.peg.429 or g.3717.peg.319).
- L-alanyl-L-threonine [extracellular space] + ATP [cytosol] + Water [cytosol] => ADP [cytosol] + L-alanyl-L-threonine [cytosol] + proton [cytosol] + hydrogenphosphate [cytosol]. L-alanyl-L-threonine transport via ABC system, encoded by g.3717.peg.358 or g.3717.peg.154 or g.3717.peg.28 or (g.3717.peg.1715 or g.3717.peg.429 or g.3717.peg.319 or g.3717.peg.897).
- Arbutin [extracellular space] + Phosphoenolpyruvate [cytosol] => Arbutin 6-phosphate [cytosol] + Pyruvate [cytosol]. arbutin transport via PEP:Pyr PTS, encoded by unknown gene and g.3717.peg.1442 and g.3717.peg.1540 and unknown genes.
- L-arabinose [extracellular space] + ATP [cytosol] + Water [cytosol] => ADP [cytosol] + L-arabinose [cytosol] + proton [cytosol] + hydrogenphosphate [cytosol]. L-arabinose transport via ABC system (EC 3.6.3.17), encoded by ((g.3717.peg.1291 or g.3717.peg.525) and (g.3717.peg.1184 or g.3717.peg.649) and (g.3717.peg.1030 or g.3717.peg.908)) or g.3717.peg.395.
- L-arginine [extracellular space] + ATP [cytosol] + Water [cytosol] => ADP [cytosol] + L-arginine [cytosol] + proton [cytosol] + hydrogenphosphate [cytosol]. L-arginine transport via ABC system (EC 3.6.3.21), encoded by 927666.3.1246_30.peg.
- ATP [cytosol] + Biotin [extracellular space] + Water [cytosol] => ADP [cytosol] + Biotin [cytosol] + proton [cytosol] + hydrogenphosphate [cytosol]. Biotin transport via ABC system, encoded by 927666.3.720_16.peg.
- calcium(2+) [extracellular space] + proton [cytosol] => calcium(2+) [cytosol] + proton [extracellular space]. Calcium transport via proton antiport, irreversible, no gene assigned.
- ATP [cytosol] + Cob(I)alamin [extracellular space] + Water [cytosol] => ADP [cytosol] + Cob(I)alamin [cytosol] + proton [cytosol] + hydrogenphosphate [cytosol]. Cob(1)alamin transport via ABC system (EC 3.6.3.33), encoded by unknown gene and g.3717.peg.1401 and g.3717.peg.1507 and g.3717.peg.1218.
- ATP [cytosol] + Cob(II)alamin [extracellular space] + Water [cytosol] => ADP [cytosol] + Cob(II)alamin [cytosol] + proton [cytosol] + hydrogenphosphate [cytosol]. Cob(II)alamin transport via ABC system, encoded by g.3717.peg.1218 and g.3717.peg.1507 and g.3717.peg.1401.
- ATP [cytosol] + Cadmium [cytosol] + Water [cytosol] => ADP [cytosol] + Cadmium [extracellular space] + proton [cytosol] + hydrogenphosphate [cytosol]. cadmium transport out via ABC system (EC 3.6.3.3, 3.6.3.46), encoded by g.3717.peg.115.
- Cadmium [cytosol] + proton [extracellular space] + potassium [extracellular space] <=> Cadmium [extracellular space] + proton [cytosol] + potassium [cytosol]. cadmium transport out via antiport, reversible, encoded by g.3717.peg.1008.
- potassium [extracellular space] <=> potassium [cytosol]. potassium transport via uniport reversible (facilitated diffusion), no gene assigned.
- proton [extracellular space] + potassium [cytosol] => proton [cytosol] + potassium [extracellular space]. potassium proton antiporter irreversible, encoded by g.3717.peg.35 or (g.3717.peg.1025 or g.3717.peg.631).
- proton [extracellular space] + potassium [extracellular space] + Zinc [cytosol] <=> proton [cytosol] + potassium [cytosol] + Zinc [extracellular space]. Zinc transport out via antiport, encoded by g.3717.peg.1008.
- ATP [cytosol] + Water [cytosol] + Zinc [extracellular space] => ADP [cytosol] + proton [cytosol] + hydrogenphosphate [cytosol] + Zinc [cytosol]. zinc transport via ABC system (EC 3.6.3.5), encoded by g.3717.peg.523 and (g.3717.peg.744 or g.3717.peg.690) and unknown gene.
- ATP [cytosol] + L-cysteinylglycine [extracellular space] + Water [cytosol] => ADP [cytosol] + L-cysteinylglycine [cytosol] + proton [cytosol] + hydrogenphosphate [cytosol]. L-cysteinylglycine transport via ABC system, encoded by g.3717.peg.358 or g.3717.peg.154 or g.3717.peg.28 or (g.3717.peg.897 or g.3717.peg.319 or g.3717.peg.1715 or g.3717.peg.429).
- Carbon dioxide [extracellular space] <=> Carbon dioxide [cytosol]. CO2 Transporter via Diffusion, no gene assigned.
- Co2+ [cytosol] <=> Co2+ [extracellular space]. cobalt transport in/out via permease (no H+), encoded by g.3717.peg.328 or g.3717.peg.683.
- cytosine [extracellular space] + proton [extracellular space] => cytosine [cytosol] + proton [cytosol]. cytosine transport in via proton symport, no gene assigned.
- ATP [cytosol] + L-cysteine [extracellular space] + Water [cytosol] => ADP [cytosol] + L-cysteine [cytosol] + proton [cytosol] + hydrogenphosphate [cytosol]. L-cysteine transport via ABC system (EC 3.6.3.21), encoded by 927666.3.1705_19.peg.
- meso-2,6-Diaminoheptanedioate [extracellular space] + ATP [cytosol] + Water [cytosol] => meso-2,6-Diaminoheptanedioate [cytosol] + ADP [cytosol] + proton [cytosol] + hydrogenphosphate [cytosol]. M-diaminopimelic acid ABC transport, no gene assigned.
- ATP [cytosol] + Gemcitabine [extracellular space] + Water [cytosol] => ADP [cytosol] + Gemcitabine [cytosol] + proton [cytosol] + hydrogenphosphate [cytosol]. Gemcitabine (2,2-difluorodeoxycytidine) Purine nucleoside ABC transporter, no gene assigned.
- 2,2-Difluorodeoxyuridine [cytosol] => 2,2-Difluorodeoxyuridine [extracellular space]. 2,2-Difluorodeoxyuridine export, no gene assigned.
- Dopamine [cytosol] + proton [cytosol] => Dopamine [extracellular space] + proton [extracellular space]. Dopamine transport out via proton symport, no gene assigned.
- Ethanol [extracellular space] + proton [extracellular space] <=> Ethanol [cytosol] + proton [cytosol]. ethanol reversible transport via proton symport, no gene assigned.
- ATP [cytosol] + Fe3+ [extracellular space] + Water [cytosol] => ADP [cytosol] + Fe3+ [cytosol] + proton [cytosol] + hydrogenphosphate [cytosol]. iron (III) transport via ABC system (EC 3.6.3.30), no gene assigned.
- Formate [extracellular space] <=> Formate [cytosol]. formate transport via diffusion, no gene assigned.
- D-Fructose [extracellular space] + Phosphoenolpyruvate [cytosol] => D-Fructose 1-phosphate [cytosol] + Pyruvate [cytosol]. D-fructose transport via PEP:Pyr PTS, encoded by g.3717.peg.894 and g.3717.peg.894 and g.3717.peg.1442 and g.3717.peg.1540 and g.3717.peg.894.
- galactitol [extracellular space] + Phosphoenolpyruvate [cytosol] => Galactitol 1-phosphate [cytosol] + Pyruvate [cytosol]. Galactitol transport via PEP:Pyr PTS, encoded by unknown genes and g.3717.peg.1540 and unknown gene and g.3717.peg.1442.
- ATP [cytosol] + D-Galactose [extracellular space] + Water [cytosol] => ADP [cytosol] + D-Galactose [cytosol] + proton [cytosol] + hydrogenphosphate [cytosol]. D-galactose transport via ABC system (EC 3.6.3.17), no gene assigned.
- D-Glucosamine [extracellular space] + Phosphoenolpyruvate [cytosol] => D-Glucosamine 6-phosphate [cytosol] + Pyruvate [cytosol]. D-glucosamine transport via PEP:Pyr PTS, encoded by g.3717.peg.1442 and g.3717.peg.1540.
- ATP [cytosol] + D-glucose [extracellular space] + Water [cytosol] => ADP [cytosol] + D-glucose [cytosol] + proton [cytosol] + hydrogenphosphate [cytosol]. D-glucose transport via ABC system (EC 3.6.3.17), encoded by ((g.3717.peg.1184 or g.3717.peg.649) and (g.3717.peg.1030 or g.3717.peg.908) and (g.3717.peg.525 or g.3717.peg.1291)) or g.3717.peg.395.
- D-glucose [extracellular space] + Phosphoenolpyruvate [cytosol] => D-Glucose 6-phosphate [cytosol] + Pyruvate [cytosol]. D-glucose transport via PEP:Pyr PTS, encoded by (unknown gene and g.3717.peg.1540 and unknown genes and g.3717.peg.1442) or (g.3717.peg.251 and g.3717.peg.251).
- ATP [cytosol] + L-glutamine [extracellular space] + Water [cytosol] => ADP [cytosol] + L-glutamine [cytosol] + proton [cytosol] + hydrogenphosphate [cytosol]. L-glutamine transport via ABC system (EC 3.6.3.21), encoded by unknown gene and g.3717.peg.1752 and g.3717.peg.1752.
- ATP [cytosol] + Glycyl-L-asparagine [extracellular space] + Water [cytosol] => ADP [cytosol] + Glycyl-L-asparagine [cytosol] + proton [cytosol] + hydrogenphosphate [cytosol]. Glycyl-L-asparagine transport via ABC system, encoded by g.3717.peg.358 or g.3717.peg.154 or g.3717.peg.28 or (g.3717.peg.319 or g.3717.peg.1715 or g.3717.peg.429 or g.3717.peg.897).
- ATP [cytosol] + Glycyl-L-aspartate [extracellular space] + Water [cytosol] => ADP [cytosol] + Glycyl-L-aspartate [cytosol] + proton [cytosol] + hydrogenphosphate [cytosol]. Glycyl-L-aspartate transport via ABC system, encoded by g.3717.peg.358 or g.3717.peg.154 or g.3717.peg.28 or (g.3717.peg.897 or g.3717.peg.319 or g.3717.peg.429 or g.3717.peg.1715).
- ATP [cytosol] + glycine betaine [extracellular space] + Water [cytosol] => ADP [cytosol] + glycine betaine [cytosol] + proton [cytosol] + hydrogenphosphate [cytosol]. Glycine betaine transport via ABC system, encoded by g.3717.peg.1389 or g.3717.peg.1568.
- ATP [cytosol] + Gly-Cys [extracellular space] + Water [cytosol] => ADP [cytosol] + Gly-Cys [cytosol] + proton [cytosol] + hydrogenphosphate [cytosol]. Gly-Cys ABC transporter, encoded by g.3717.peg.358 or g.3717.peg.154 or g.3717.peg.28 or (g.3717.peg.897 or g.3717.peg.319 or g.3717.peg.1715 or g.3717.peg.429).
- Glycerol [cytosol] <=> Glycerol [extracellular space]. Glycerol Transport via Channel, encoded by g.3717.peg.977.
- ATP [cytosol] + Glycyl-L-glutamine [extracellular space] + Water [cytosol] => ADP [cytosol] + Glycyl-L-glutamine [cytosol] + proton [cytosol] + hydrogenphosphate [cytosol]. Glycyl-L-glutamine transport via ABC system, encoded by g.3717.peg.358 or g.3717.peg.154 or g.3717.peg.28 or (g.3717.peg.319 or g.3717.peg.1715 or g.3717.peg.429 or g.3717.peg.897).
- ATP [cytosol] + Glycyl-L-glutamate [extracellular space] + Water [cytosol] => ADP [cytosol] + Glycyl-L-glutamate [cytosol] + proton [cytosol] + hydrogenphosphate [cytosol]. Glycyl-L-glutamate transport via ABC system, encoded by g.3717.peg.358 or g.3717.peg.154 or g.3717.peg.28 or (g.3717.peg.319 or g.3717.peg.1715 or g.3717.peg.429 or g.3717.peg.897).
- Glycylleucine [extracellular space] + proton [extracellular space] => Glycylleucine [cytosol] + proton [cytosol]. Transport of Glycylleucine by the Apical Pept1 Amino Acid Transporters, encoded by g.3717.peg.358 or g.3717.peg.154 or g.3717.peg.28 or (g.3717.peg.319 or g.3717.peg.1715 or g.3717.peg.429 or g.3717.peg.897).
- ATP [cytosol] + Glycyl-L-methionine [extracellular space] + Water [cytosol] => ADP [cytosol] + Glycyl-L-methionine [cytosol] + proton [cytosol] + hydrogenphosphate [cytosol]. Glycyl-L-methionine transport via ABC system, encoded by g.3717.peg.358 or g.3717.peg.154 or g.3717.peg.28 or (g.3717.peg.319 or g.3717.peg.1715 or g.3717.peg.429 or g.3717.peg.897).
- ATP [cytosol] + Glycylphenylalanine [extracellular space] + Water [cytosol] => ADP [cytosol] + Glycylphenylalanine [cytosol] + proton [cytosol] + hydrogenphosphate [cytosol]. Glycyl-L-phenylalanine transport via ABC system, encoded by g.3717.peg.358 or g.3717.peg.154 or g.3717.peg.28 or (g.3717.peg.897 or g.3717.peg.429 or g.3717.peg.1715 or g.3717.peg.319).
- ATP [cytosol] + Glycylproline [extracellular space] + Water [cytosol] => ADP [cytosol] + Glycylproline [cytosol] + proton [cytosol] + hydrogenphosphate [cytosol]. Glycyl-L-proline transport via ABC system, encoded by g.3717.peg.358 or g.3717.peg.154 or g.3717.peg.28 or (g.3717.peg.897 or g.3717.peg.1715 or g.3717.peg.429 or g.3717.peg.319).
- ATP [cytosol] + Glycyl-L-tyrosine [extracellular space] + Water [cytosol] => ADP [cytosol] + Glycyl-L-tyrosine [cytosol] + proton [cytosol] + hydrogenphosphate [cytosol]. Glycyl-L-tyrosine transport via ABC system, encoded by g.3717.peg.358 or g.3717.peg.154 or g.3717.peg.28 or (g.3717.peg.897 or g.3717.peg.319 or g.3717.peg.429 or g.3717.peg.1715).
- Guanine [extracellular space] + proton [extracellular space] => Guanine [cytosol] + proton [cytosol]. guanine transport in via proton symport, no gene assigned.
- Water [extracellular space] <=> Water [cytosol]. H2O Transport via Diffusion, no gene assigned.
- ATP [cytosol] + Water [cytosol] + Protoheme [extracellular space] => ADP [cytosol] + proton [cytosol] + Protoheme [cytosol] + hydrogenphosphate [cytosol]. Heme transport via ABC system (EC 3.6.3.41), no gene assigned.
- ATP [cytosol] + Water [cytosol] + Hg2+ [cytosol] => ADP [cytosol] + proton [cytosol] + Hg2+ [extracellular space] + hydrogenphosphate [cytosol]. Mercury (Hg+2) ABC transporter, encoded by g.3717.peg.115.
- 4-Amino-5-hydroxymethyl-2-methylpyrimidine [extracellular space] + ATP [cytosol] + Water [cytosol] => 4-Amino-5-hydroxymethyl-2-methylpyrimidine [cytosol] + ADP [cytosol] + proton [cytosol] + hydrogenphosphate [cytosol]. Hydroxymethylpyrimidine transport via ABC, encoded by 927666.3.1293_28.peg or 927666.3.1294_29.peg or 927666.3.1295_26.peg.
- ATP [cytosol] + Water [cytosol] + L-isoleucine [extracellular space] => ADP [cytosol] + proton [cytosol] + L-isoleucine [cytosol] + hydrogenphosphate [cytosol]. L-isoleucine transport via ABC system, encoded by 927666.3.1266.peg or 927666.3.1267_25.peg or 927666.3.1268_26.peg or 927666.3.1269_23.peg or 927666.3.1270_22.peg.
- L-isoleucine [extracellular space] <=> L-isoleucine [cytosol]. Transport of L-Isoleucine  via Diffusion, encoded by 927666.3.1707_29.peg.
- proton [extracellular space] + L-isoleucine [extracellular space] => proton [cytosol] + L-isoleucine [cytosol]. L isoleucine transport in via proton symport, encoded by g.3717.peg.462.
- L-isoleucine [extracellular space] + Sodium [extracellular space] => L-isoleucine [cytosol] + Sodium [cytosol]. Transport of L-Isoleucine  via Sodium Symport, encoded by 927666.3.1353_27.peg.
- Lactose [extracellular space] + Phosphoenolpyruvate [cytosol] => Lactose 6-phosphate [cytosol] + Pyruvate [cytosol]. Lactose transport via PEP:Pyr PTS (EC 2.8.3.1), encoded by g.3717.peg.1463 or g.3717.peg.1785 or g.3717.peg.1463.
- ATP [cytosol] + Water [cytosol] + L-leucine [extracellular space] => ADP [cytosol] + proton [cytosol] + L-leucine [cytosol] + hydrogenphosphate [cytosol]. L-leucine transport via ABC system, encoded by 927666.3.1266.peg or 927666.3.1267_25.peg or 927666.3.1268_26.peg or 927666.3.1269_23.peg or 927666.3.1270_22.peg.
- proton [extracellular space] + L-leucine [extracellular space] <=> proton [cytosol] + L-leucine [cytosol]. L-leucine reversible transport via proton symport, encoded by g.3717.peg.462.
- L-leucine [extracellular space] + Sodium [extracellular space] => L-leucine [cytosol] + Sodium [cytosol]. Transport of L-Leucine via Sodium Symport, encoded by 927666.3.1353_27.peg.
- proton [extracellular space] + L-lactate [extracellular space] <=> proton [cytosol] + L-lactate [cytosol]. L-Lactate Reversible Transport via Proton Symport, no gene assigned.
- ATP [cytosol] + Water [cytosol] + Maltohexaose [extracellular space] => ADP [cytosol] + proton [cytosol] + Maltohexaose [cytosol] + hydrogenphosphate [cytosol]. maltohexaose transport via ABC system, encoded by g.3717.peg.495 or g.3717.peg.408 or g.3717.peg.145.
- ATP [cytosol] + Water [cytosol] + maltotriose [extracellular space] => ADP [cytosol] + proton [cytosol] + maltotriose [cytosol] + hydrogenphosphate [cytosol]. Maltotriose transport via ABC system (EC 3.6.3), encoded by unknown gene and g.3717.peg.145 and g.3717.peg.408 and g.3717.peg.495.
- ATP [cytosol] + Water [cytosol] + Maltose [extracellular space] => ADP [cytosol] + proton [cytosol] + Maltose [cytosol] + hydrogenphosphate [cytosol]. maltose transport via ABC system (EC 3.6.3.19), encoded by ((g.3717.peg.1291 or g.3717.peg.525) and (g.3717.peg.1030 or g.3717.peg.908) and (g.3717.peg.649 or g.3717.peg.1184)) or g.3717.peg.395 or (g.3717.peg.495 and g.3717.peg.408 and g.3717.peg.145).
- Maltose [extracellular space] + Phosphoenolpyruvate [cytosol] => Maltose 6-phosphate [cytosol] + Pyruvate [cytosol]. maltose transport via PEP:Pyr PTS, encoded by g.3717.peg.251 and g.3717.peg.1540 and g.3717.peg.251 and g.3717.peg.1442.
- ATP [cytosol] + Water [cytosol] + mannotriose (beta-1,4) [extracellular space] => ADP [cytosol] + proton [cytosol] + mannotriose (beta-1,4) [cytosol] + hydrogenphosphate [cytosol]. mannotriose transport via ABC transporter, no gene assigned.
- ATP [cytosol] + Water [cytosol] + D-Mannose [extracellular space] => ADP [cytosol] + proton [cytosol] + D-Mannose [cytosol] + hydrogenphosphate [cytosol]. mannose transport via ABC transporter, no gene assigned.
- D-Mannose [extracellular space] + Phosphoenolpyruvate [cytosol] => D-Mannose 6-phosphate [cytosol] + Pyruvate [cytosol]. D-mannose transport via PEP:Pyr PTS, encoded by g.3717.peg.149 or (g.3717.peg.661 and g.3717.peg.775 and g.3717.peg.1442 and g.3717.peg.775 and g.3717.peg.1540).
- ATP [cytosol] + Water [cytosol] + L-methionyl-L-alanine [extracellular space] => ADP [cytosol] + proton [cytosol] + L-methionyl-L-alanine [cytosol] + hydrogenphosphate [cytosol]. L-methionyl-L-alanine transport via ABC system, encoded by g.3717.peg.358 or g.3717.peg.154 or g.3717.peg.28 or (g.3717.peg.897 or g.3717.peg.319 or g.3717.peg.1715 or g.3717.peg.429).
- ATP [cytosol] + Water [cytosol] + D-Methionine [extracellular space] => ADP [cytosol] + proton [cytosol] + D-Methionine [cytosol] + hydrogenphosphate [cytosol]. D-methionine transport via ABC system, encoded by g.3717.peg.508 and unknown gene and g.3717.peg.298.
- ATP [cytosol] + Water [cytosol] + L-Methionine Sulfoxide [extracellular space] => ADP [cytosol] + proton [cytosol] + L-Methionine Sulfoxide [cytosol] + hydrogenphosphate [cytosol]. L-methionine S-oxide transport via ABC system, encoded by g.3717.peg.508 and unknown gene and g.3717.peg.298.
- ATP [cytosol] + Water [cytosol] + L-methionine-R-sulfoxide [extracellular space] => ADP [cytosol] + proton [cytosol] + L-methionine-R-sulfoxide [cytosol] + hydrogenphosphate [cytosol]. L-methionine R-oxide transport via ABC system, encoded by g.3717.peg.298 and unknown gene and g.3717.peg.508.
- ATP [cytosol] + Water [cytosol] + L-methionine [extracellular space] => ADP [cytosol] + proton [cytosol] + L-methionine [cytosol] + hydrogenphosphate [cytosol]. L-methionine transport via ABC system, encoded by 927666.3.1701_24.peg or 927666.3.1702_23.peg or 927666.3.1704_25.peg.
- Menaquinone 8 [cytosol] <=> Menaquinone 8 [extracellular space]. Menaquinone Secretion/ Uptake (Menaquinone 8), no gene assigned.
- D-Mannitol [extracellular space] + Phosphoenolpyruvate [cytosol] => D-Mannitol 1-phosphate [cytosol] + Pyruvate [cytosol]. mannitol transport via PEP:Pyr PTS, encoded by unknown genes and g.3717.peg.1540 and g.3717.peg.1442.
- ATP [cytosol] + Water [cytosol] + Mn2+ [extracellular space] => ADP [cytosol] + proton [cytosol] + Mn2+ [cytosol] + hydrogenphosphate [cytosol]. manganese transport via ABC system (EC 3.6.3.35), encoded by g.3717.peg.21 and unknown gene and g.3717.peg.86 and g.3717.peg.241.
- ATP [cytosol] + Water [cytosol] + Nicotinate [extracellular space] => ADP [cytosol] + proton [cytosol] + Nicotinate [cytosol] + hydrogenphosphate [cytosol]. Nicotinic acid transport in via ABC transporter, encoded by 927666.3.836.peg.
- proton [extracellular space] + Sodium [cytosol] <=> proton [cytosol] + Sodium [extracellular space]. Sodium Proton Antiporter (H:Na Is 1:1), encoded by g.3717.peg.1734 or (unknown gene and g.3717.peg.1734).
- Ammonium [extracellular space] <=> Ammonium [cytosol]. Transport of Ammonium ion (EC 3.2.1.18), no gene assigned.
- NMN [extracellular space] => NMN [cytosol]. NMN permease, encoded by 927666.3.1796_8.peg or 927666.3.382_8.peg.
- O2 [extracellular space] <=> O2 [cytosol]. O2 Transport (Diffusion), no gene assigned.
- ATP [cytosol] + Water [cytosol] + Lead [cytosol] => ADP [cytosol] + proton [cytosol] + Lead [extracellular space] + hydrogenphosphate [cytosol]. Lead (Pb+2) ABC transporter, encoded by g.3717.peg.115.
- ATP [cytosol] + Water [cytosol] + hydrogenphosphate [extracellular space] => ADP [cytosol] + proton [cytosol] + 2 hydrogenphosphate [cytosol]. phosphate transport via ABC system (EC 3.6.3.27), encoded by (g.3717.peg.1324 or g.3717.peg.1638) and g.3717.peg.1393 and g.3717.peg.1781 and g.3717.peg.1492.
- 3 Sodium [extracellular space] + hydrogenphosphate [extracellular space] => 3 Sodium [cytosol] + hydrogenphosphate [cytosol]. PIt7ir, encoded by g.3717.peg.1572.
- ATP [cytosol] + Water [cytosol] + (R)-Pantothenate [extracellular space] => ADP [cytosol] + proton [cytosol] + hydrogenphosphate [cytosol] + (R)-Pantothenate [cytosol]. Pantothenate transport via ECF transporter, encoded by 927666.3.838.peg.
- ATP [cytosol] + Water [cytosol] + L-proline [extracellular space] => ADP [cytosol] + proton [cytosol] + hydrogenphosphate [cytosol] + L-proline [cytosol]. L-proline transport via ABC system, encoded by g.3717.peg.1389 or g.3717.peg.1568.
- ATP [cytosol] + Water [cytosol] + Pyridoxamine [extracellular space] => ADP [cytosol] + proton [cytosol] + hydrogenphosphate [cytosol] + Pyridoxamine [cytosol]. Pyridoxamine transport via ECF transporter, no gene assigned.
- ATP [cytosol] + Water [cytosol] + Pyridoxine [extracellular space] => ADP [cytosol] + proton [cytosol] + hydrogenphosphate [cytosol] + Pyridoxine [cytosol]. Pyridoxine transport via ECF transporter, encoded by 927666.3.1334_18.peg.
- ATP [cytosol] + Water [cytosol] + Pyridoxal [extracellular space] => ADP [cytosol] + proton [cytosol] + hydrogenphosphate [cytosol] + Pyridoxal [cytosol]. Pyridoxal transport via ECF transporter, no gene assigned.
- ATP [cytosol] + Water [cytosol] + Ubiquinone-8 [extracellular space] => ADP [cytosol] + proton [cytosol] + hydrogenphosphate [cytosol] + Ubiquinone-8 [cytosol]. Ubiquinone-8 uptake via ABC transporter, no gene assigned.
- proton [extracellular space] + Riboflavin [extracellular space] <=> proton [cytosol] + Riboflavin [cytosol]. riboflavin transport in via proton symport reversible, encoded by g.3717.peg.801.
- ATP [cytosol] + Water [cytosol] + Riboflavin [extracellular space] => ADP [cytosol] + proton [cytosol] + hydrogenphosphate [cytosol] + Riboflavin [cytosol]. Riboflavin Transport (ATP Dependent), encoded by 927666.3.235.peg.
- Phosphoenolpyruvate [cytosol] + Salicin [extracellular space] => Pyruvate [cytosol] + Salicin 6-phosphate [cytosol]. salicin transport via PEP:Pyr PTS, encoded by unknown genes and g.3717.peg.1540 and unknown gene and g.3717.peg.1442.
- Phosphoenolpyruvate [cytosol] + D-glucitol [extracellular space] => Pyruvate [cytosol] + D-Sorbitol 6-phosphate [cytosol]. D sorbitol transport via PEPPyr PTS, encoded by unknown gene and g.3717.peg.1442 and g.3717.peg.1540 and unknown genes.
- proton [extracellular space] + L-serine [extracellular space] <=> proton [cytosol] + L-serine [cytosol]. L-serine reversible transport via proton symport, no gene assigned.
- ATP [cytosol] + Water [cytosol] + Siroheme [extracellular space] => ADP [cytosol] + proton [cytosol] + hydrogenphosphate [cytosol] + Siroheme [cytosol]. Siroheme transport via ABC system, no gene assigned.
- proton [extracellular space] + sulfate [extracellular space] <=> proton [cytosol] + sulfate [cytosol]. sulfate transport in via proton symport, no gene assigned.
- ATP [cytosol] + Water [cytosol] + Spermidine [extracellular space] => ADP [cytosol] + proton [cytosol] + hydrogenphosphate [cytosol] + Spermidine [cytosol]. spermidine transport via ABC system (EC 3.6.3.31), encoded by unknown genes and g.3717.peg.1808 and g.3717.peg.1841 and g.3717.peg.1662 and g.3717.peg.1469.
- proton [cytosol] + Serotonin [cytosol] => proton [extracellular space] + Serotonin [extracellular space]. Dopamine transport out via proton symport, no gene assigned.
- ATP [cytosol] + Water [cytosol] + Stachyose [extracellular space] => ADP [cytosol] + proton [cytosol] + hydrogenphosphate [cytosol] + Stachyose [cytosol]. stachyose transport via ABC system (import), no gene assigned.
- proton [extracellular space] + Succinate [extracellular space] <=> proton [cytosol] + Succinate [cytosol]. succinate transport via proton symport, no gene assigned.
- Phosphoenolpyruvate [cytosol] + Sucrose [extracellular space] => Pyruvate [cytosol] + Sucrose 6-phosphate [cytosol]. sucrose transport via PEP:Pyr PTS (EC 2.7.1.69), encoded by g.3717.peg.1540 and g.3717.peg.1442 and g.3717.peg.548 and g.3717.peg.548.
- proton [extracellular space] + Thymidine [extracellular space] <=> proton [cytosol] + Thymidine [cytosol]. Thymidine Transport in via Proton Symport Reversible, no gene assigned.
- ATP [cytosol] + Water [cytosol] + Thiamin [extracellular space] => ADP [cytosol] + proton [cytosol] + hydrogenphosphate [cytosol] + Thiamin [cytosol]. thiamine transport via ABC system, encoded by 927666.3.1802_42.peg or 927666.3.1803_43.peg or 927666.3.1804_44.peg.
- Phosphoenolpyruvate [cytosol] + Trehalose [extracellular space] => Pyruvate [cytosol] + alpha,alpha-Trehalose 6-phosphate [cytosol]. trehalose transport via PEP:Pyr PTS (EC 2.7.1.69), encoded by unknown genes and g.3717.peg.1442 and g.3717.peg.1540.
- proton [cytosol] + Tryptamine [cytosol] => proton [extracellular space] + Tryptamine [extracellular space]. Tryptamine transport out via proton symport, no gene assigned.
- proton [extracellular space] + uracil [extracellular space] => proton [cytosol] + uracil [cytosol]. uracil transport in via proton symport, encoded by g.3717.peg.992.
- ATP [cytosol] + Water [cytosol] + L-valine [extracellular space] => ADP [cytosol] + proton [cytosol] + hydrogenphosphate [cytosol] + L-valine [cytosol]. L-valine transport via ABC system, encoded by 927666.3.1266.peg or 927666.3.1267_25.peg or 927666.3.1268_26.peg or 927666.3.1269_23.peg or 927666.3.1270_22.peg.
- L-valine [extracellular space] <=> L-valine [cytosol]. L-Valine Transport via Diffusion (Extracellular to Cytosol), encoded by 927666.3.1707_29.peg.
- proton [extracellular space] + L-valine [extracellular space] => proton [cytosol] + L-valine [cytosol]. L valine transport in via proton symport, encoded by g.3717.peg.462.
- Sodium [extracellular space] + L-valine [extracellular space] => Sodium [cytosol] + L-valine [cytosol]. L-Valine Transport in via Sodium Symport, encoded by 927666.3.1353_27.peg.
- proton [extracellular space] + Xanthine [extracellular space] => proton [cytosol] + Xanthine [cytosol]. xanthine transport in via proton symport, encoded by 927666.3.389.peg.
- Chloride [extracellular space] <=> Chloride [cytosol]. Major Facilitator(MFS) TCDB:2.A.1.14.6, encoded by g.3717.peg.138.
- 7-Aminoclonazepam [extracellular space] <=> 7-Aminoclonazepam [cytosol]. 7-Aminoclonazepam transport, reversible, hypothetical reaction, no gene assigned.
- 7-Amino Nitrozepam [extracellular space] <=> 7-Amino Nitrozepam [cytosol]. 7-Amino Nitrozepam transport, reversible, hypothetical reaction, no gene assigned.
- Chloramphenicol [extracellular space] <=> Chloramphenicol [cytosol]. Chloramphenicol transport, reversible, hypothetical reaction, no gene assigned.
- Clonazepam [extracellular space] <=> Clonazepam [cytosol]. Clonazepam transport, reversible, hypothetical reaction, no gene assigned.
- Nitrosochloramphenicol [extracellular space] <=> Nitrosochloramphenicol [cytosol]. Nitrosochloramphenicol transport, reversible, hypothetical reaction, no gene assigned.
- Nitrazepam, Benzalin, Neozepam [extracellular space] <=> Nitrazepam, Benzalin, Neozepam [cytosol]. Nitrazepam transport, reversible, hypothetical reaction, no gene assigned.
- ATP [cytosol] + Cu2+ [extracellular space] + Water [cytosol] => ADP [cytosol] + Cu2+ [cytosol] + proton [cytosol] + hydrogenphosphate [cytosol]. Copper transport via ABC system (EC 3.6.3.4), encoded by g.3717.peg.115.
- ATP [cytosol] + Cu2+ [cytosol] + Water [cytosol] => ADP [cytosol] + Cu2+ [extracellular space] + proton [cytosol] + hydrogenphosphate [cytosol]. Copper export via ATPase (EC 3.6.3, 3.6.3.4), encoded by g.3717.peg.115.
- ATP [cytosol] + Folate [cytosol] + Water [cytosol] => ADP [cytosol] + Folate [extracellular space] + proton [cytosol] + hydrogenphosphate [cytosol]. Folate Transport by ABCa11, encoded by 927666.3.1831_26.peg or 927666.3.1832_27.peg or 927666.3.1833_27.peg.
- Folate [extracellular space] + proton [extracellular space] <=> Folate [cytosol] + proton [cytosol]. Folate Transport via Proton Symport, no gene assigned.
- L-histidine [cytosol] <=> L-histidine [extracellular space]. Transport of L-Histidine by Y+ Transporter, encoded by 927666.3.594_16.peg.
- proton [extracellular space] + L-histidine [extracellular space] => proton [cytosol] + L-histidine [cytosol]. L histidine transport in via proton symport, no gene assigned.
- ATP [cytosol] + Water [cytosol] + magnesium [extracellular space] => ADP [cytosol] + proton [cytosol] + magnesium [cytosol] + hydrogenphosphate [cytosol]. magnesium transport via ABC system (EC 3.6.3.2), no gene assigned.
- magnesium [cytosol] <=> magnesium [extracellular space]. magnesium transport in/out via permease (no H+), encoded by g.3717.peg.683 or g.3717.peg.328.
- ATP [cytosol] + Water [cytosol] + Putrescine [extracellular space] => ADP [cytosol] + proton [cytosol] + hydrogenphosphate [cytosol] + Putrescine [cytosol]. Putrescine-ABC transport (EC 3.6.3.31), encoded by unknown gene and g.3717.peg.1841 and unknown gene and g.3717.peg.1808 and g.3717.peg.1662 and g.3717.peg.1469 and unknown gene.
- Putrescine [cytosol] => Putrescine [extracellular space]. putrescine excretion (cytosol to extracellular), no gene assigned.